Cardiolipin Biosynthesis CL(15:0/18:2(9Z,11Z)/22:0/25:0) (SMP0662477)

Organism: Rattus norvegicus
Category: Metabolite Pathway / Metabolic
Propagated by homology from SMP0221961

Description:
Cardiolipin (CL) is an important component of the inner mitochondrial membrane where it constitutes about 20% of the total lipid composition. It is essential for the optimal function of numerous enzymes that are involved in mitochondrial energy metabolism (Wikipedia). Cardiolipin biosynthesis occurs mainly in the mitochondria, but there also exists an alternative synthesis route for CDP-diacylglycerol that takes place in the endoplasmic reticulum. This second route may supplement this pathway. All membrane-localized enzymes are coloured dark green in the image. First, dihydroxyacetone phosphate (or glycerone phosphate) from glycolysis is used by the cytosolic enzyme glycerol-3-phosphate dehydrogenase [NAD(+)] to synthesize sn-glycerol 3-phosphate. Second, the mitochondrial outer membrane enzyme glycerol-3-phosphate acyltransferase esterifies an acyl-group to the sn-1 position of sn-glycerol 3-phosphate to form 1-acyl-sn-glycerol 3-phosphate (lysophosphatidic acid or LPA). Third, the enzyme 1-acyl-sn-glycerol-3-phosphate acyltransferase converts LPA into phosphatidic acid (PA or 1,2-diacyl-sn-glycerol 3-phosphate) by esterifying an acyl-group to the sn-2 position of the glycerol backbone. PA is then transferred to the inner mitochondrial membrane to continue cardiolipin synthesis. Fourth, magnesium-dependent phosphatidate cytidylyltransferase catalyzes the conversion of PA into CDP-diacylglycerol. Fifth, CDP-diacylglycerol--glycerol-3-phosphate 3-phosphatidyltransferase synthesizes phosphatidylglycerophosphate (PGP). Sixth, phosphatidylglycerophosphatase and protein-tyrosine phosphatase dephosphorylates PGP to form phosphatidylglycerol (PG). Last, cardiolipin synthase catalyzes the synthesis of cardiolipin by transferring a phosphatidyl group from a second CDP-diacylglycerol to PG. It requires a divalent metal cation cofactor.

References:
PMID 15057822, PMID 22673903, PMID 15489334, PMID 15632090